AGORA2 Campylobacter coli 1957: Terpenoid backbone biosynthesis
Organism: Campylobacter coli 1957
15 reactions and 10 genes.

- Glyceraldehyde 3-phosphate + H+ + Pyruvate -> CO2 + 1-deoxy-D-xylulose 5-phosphate in the cytosol. 1-deoxy-D-xylulose 5-phosphate synthase (EC 4.1.3.37), encoded by 887297.3.502.peg.
- 1-deoxy-D-xylulose 5-phosphate + H+ + NADPH <-> 2-C-methyl-D-erythritol 4-phosphate + NADP+ in the cytosol. 1-deoxy-D-xylulose reductoisomerase, reversible (EC 1.1.1.267), encoded by CCO65_RS03140 or WP_002783930.1.
- 2-C-methyl-D-erythritol 4-phosphate + CTP + H+ -> 4-(cytidine 5-diphospho)-2-C-methyl-D-erythritol + Diphosphate in the cytosol. 2-C-methyl-D-erythritol 4-phosphate cytidylyltransferase (EC 2.7.7.60), encoded by CCO65_RS02805.
- 4-(cytidine 5-diphospho)-2-C-methyl-D-erythritol + ATP -> 2-phospho-4-(cytidine 5-diphospho)-2-C-methyl-D-erythritol + ADP + H+ in the cytosol. 4-(cytidine 5-diphospho)-2-C-methyl-D-erythritol kinase (EC 2.7.1.148), encoded by CCO65_RS08615.
- 2-phospho-4-(cytidine 5-diphospho)-2-C-methyl-D-erythritol -> 2-C-methyl-D-erythritol 2,4-cyclodiphosphate + CMP in the cytosol. 2-C-methyl-D-erythritol 2,4-cyclodiphosphate synthase (EC 4.6.1.12), encoded by CCO65_RS02805.
- 2-C-methyl-D-erythritol 2,4-cyclodiphosphate + NADH -> 1-hydroxy-2-methyl-2-(E)-butenyl 4-diphosphate + H2O + NAD+ in the cytosol. 2C-methyl-D-erythritol 2,4 cyclodiphosphate dehydratase (EC 1.17.7.1), encoded by CCO65_RS08055.
- 1-hydroxy-2-methyl-2-(E)-butenyl 4-diphosphate + H+ + NADH -> Dimethylallyl diphosphate + H2O + NAD+ in the cytosol. 1-hydroxy-2-methyl-2-(E)-butenyl 4-diphosphate reductase (dmpp) (EC 1.17.1.2), encoded by CCO65_RS05910 or WP_002810878.1.
- 1-hydroxy-2-methyl-2-(E)-butenyl 4-diphosphate + H+ + NADPH <-> Dimethylallyl diphosphate + H2O + NADP+ in the cytosol. 4-hydroxy-3-methylbut-2-enyl diphosphate reductase (NADP), reversible (EC 1.17.1.2), encoded by WP_002810878.1 or CCO65_RS05910.
- Dimethylallyl diphosphate + Leachianone G <-> Diphosphate + Sophoraflavanone G in the cytosol. dimethylallyl-diphosphate:leachianone-G 2-dimethylallyltransferase, encoded by CCO65_RS04780.
- 1-hydroxy-2-methyl-2-(E)-butenyl 4-diphosphate + H+ + NADH -> H2O + Isopentenyl diphosphate + NAD+ in the cytosol. 1-hydroxy-2-methyl-2-(E)-butenyl 4-diphosphate reductase (ipdp) (EC 1.17.1.2), encoded by WP_002810878.1 or CCO65_RS05910.
- all-trans-Heptaprenyl diphosphate + Isopentenyl diphosphate -> all-trans-Octaprenyl diphosphate + Diphosphate in the cytosol. all-trans-Heptaprenyltransferase (EC 2.5.1.90), no gene assigned.
- all-trans-Hexaprenyl diphosphate + Isopentenyl diphosphate -> all-trans-Heptaprenyl diphosphate + Diphosphate in the cytosol. trans-hexaprenyltranstransferase (EC 2.5.1.30), no gene assigned.
- Farnesyl diphosphate + 3 Isopentenyl diphosphate -> all-trans-Hexaprenyl diphosphate + 3 Diphosphate in the cytosol. Hexaprenyl-pyrophosphate-synthase (EC 2.5.1.83), no gene assigned.
- 1-hydroxy-2-methyl-2-(E)-butenyl 4-diphosphate + H+ + NADPH -> H2O + Isopentenyl diphosphate + NADP+ in the cytosol. isopentenyl-diphosphateNAD(P)+ oxidoreductase (EC 1.17.1.2), encoded by WP_002810878.1 or CCO65_RS05910.
- H2O + O2 + Prenyl-L-cysteine -> L-cysteine + Hydrogen peroxide + Prenal in the cytosol. S-prenyl-L-cysteine:oxygen oxidoreductase, encoded by msrA [WP_002776375.1].

Genes: CCO65_RS08615, CCO65_RS05910, WP_002810878.1, CCO65_RS03140, WP_002783930.1, 887297.3.502.peg, CCO65_RS04780, CCO65_RS08055, CCO65_RS02805, msrA